Pathway: Cationic antimicrobial peptide (CAMP) resistance - Streptococcus agalactiae ILRI005
KEGG pathway sagi01503
Organism: Streptococcus agalactiae ILRI005 (Prokaryotes > Bacteria > Bacilli > Streptococcus)
Derived from the reference map by orthology, which does not show that the pathway is active here.
Class: Human Diseases > Drug resistance: antimicrobial

Cationic antimicrobial peptides (CAMPs) play an important role in host defense against microbial infection and are key components of the innate immune response. These are found among all classes of life ranging from prokaryotes to humans. In addition to the natural peptides, thousands of synthetic variants have been produced. CAMPs weaken the integrity of the bacterial inner and outer membranes and subsequently kill bacterial cells. On the other hand, bacteria have developed a number of mechanisms against CAMPs. These resistance mechanisms include decreased affinity to CAMPs by substitution of anionic cell surface constituents with cationic molecules; biosynthesis and crosslinking of cell envelope components; external trapping mechanisms that bind or neutralize the CAMPs by direct secretion of proteins, or the release of CAMPs binding molecules from the host cell surface; membrane efflux pumps; and production of peptidases.

## Interactions and regulation (reference wiring, genes placed by orthology)
  Key: -> activation, -| inhibition, => induced expression, =| repressed expression, --- binding, -+- dissociation, ..> indirect effect, -/- lost interaction, ... state change.
  MSA_19250 [dltD] --- MSA_19270 [dltB]
  MSA_19260 [dltC] --- D-Alanine

## Genes
  MSA_8060: sensor protein [K07643; EC 2.7.13.3]
  MSA_22550: Serine protease, DegP/HtrA, do-like [K04771; EC 3.4.21.107]
  MSA_16490: Peptidyl-prolyl cis-trans isomerase [K03767; EC 5.2.1.8]
  MSA_19280: D-alanine--poly(phosphoribitol) ligase subunit 1 [K03367; EC 6.1.1.13]
  MSA_6560: D-alanine--poly(phosphoribitol) ligase subunit 1 [K03367; EC 6.1.1.13]
  MSA_19270: D-alanyl transfer protein DltB [K03739]
  MSA_19260: D-alanine--poly(phosphoribitol) ligase subunit 2 [K14188; EC 6.1.1.13]
  MSA_19250: Poly(glycerophosphate chain) D-alanine transfer protein DltD [K03740]
  MSA_21810: membrane protein, putative [K14205; EC 2.3.2.3]
